SRR9220419.asm1 (Gibbons-Lab/2021_microbiome_course_data): Cofactor and Prosthetic Group Metabolism
Organism: an organism or community that the file does not name
12 reactions and 11 genes.
The model file names no subsystems; reactions are grouped by the subsystem or pathway that their identifiers have in BiGG, VMH, KEGG or MetaCyc, so a group may be only a fragment of its pathway.

- H2O + Thiamin → 4-Amino-5-hydroxymethyl-2-methylpyrimidine + 4-Methyl-5-(2-hydroxyethyl)-thiazole + H+ in the cytosol. Aminopyrimidine aminohydrolase, no gene assigned.
- 4-Amino-5-hydroxymethyl-2-methylpyrimidine + ATP → 4-Amino-2-methyl-5-phosphomethylpyrimidine + ADP + H+ in the cytosol. Hydroxymethylpyrimidine kinase (ATP), encoded by k141_44_34.
- 4-Methyl-5-(2-hydroxyethyl)-thiazole + ATP → 4-Methyl-5-(2-phosphoethyl)-thiazole + ADP + H+ in the cytosol. Hydroxyethylthiazole kinase, encoded by k141_17_34.
- 4-(cytidine 5'-diphospho)-2-C-methyl-D-erythritol + ATP → 2-phospho-4-(cytidine 5'-diphospho)-2-C-methyl-D-erythritol + ADP + H+ in the cytosol. 4-(cytidine 5'-diphospho)-2-C-methyl-D-erythritol kinase, encoded by k141_35_158.
- ATP + Dephospho-CoA → ADP + CoA + H+ in the cytosol. Dephospho-CoA kinase, no gene assigned.
- ATP + GTP → AMP + Guanosine 3'-diphosphate 5'-triphosphate + H+ in the cytosol. ATP:GTP 3'-diphosphotransferase (EC 2.7.6.5), encoded by k141_45_7. Rhea 22088, 22089; KEGG R00429; MetaNetX MNXR100457.
- ATP + NAD+ → ADP + NADP+ + H+ in the cytosol. NAD kinase, encoded by k141_38_72.
- D-4'-Phosphopantothenate + CTP + L-Cysteine → N-((R)-4-Phosphopantothenoyl)-L-cysteine + CMP + Diphosphate + H+ in the cytosol. Phosphopantothenate-cysteine ligase, encoded by k141_25_7.
- Fe2+ + Staphyloferrin A ⇌ Iron bound extracellular staphyloferrin A in the extracellular space. Staphyloferrin A Mediated Iron Acquisition, encoded by k141_38_61.
- Fe2+ + Staphyloferrin B ⇌ Iron bound extracellular staphyloferrin B in the extracellular space. Staphyloferrin B Mediated Iron Acquisition, encoded by k141_38_61.
- Hydrogen peroxide + Reduced thioredoxin → 2 H2O + Oxidized thioredoxin in the cytosol. Hydrogen peroxide reductase (thioredoxin) (EC 1.11.1.15, 1.11.1.16), encoded by k141_39_77 or (k141_22_20 and k141_39_77). MetaNetX MNXR104815.
- ATP + L-Cysteine + 1-deoxy-D-xylulose 5-phosphate + L-Tyrosine → 4-Hydroxy-benzyl alcohol + 4-Methyl-5-(2-phosphoethyl)-thiazole + L-Alanine + AMP + CO2 + H2O + Diphosphate + H+ in the cytosol. Thiazole phosphate synthesis, encoded by k141_25_10 or k141_44_3.

Genes: k141_35_158, k141_45_7, k141_17_34, k141_44_34, k141_38_72, k141_25_7, k141_38_61, k141_39_77, k141_22_20, k141_25_10, k141_44_3